One subsystem of 1311.983 (emmamglass/PATHGENN), a genome-scale metabolic model of Streptococcus agalactiae: 16 reactions and 23 genes.
The model file names no subsystems; reactions are grouped by the subsystem or pathway that their identifiers have in BiGG, VMH, KEGG or MetaCyc, so a group may be only a fragment of its pathway.
Gene identifiers with a prefix, such as sak:SAK_2065, appear to be sequence matches in KEGG and can belong to other species.

1. Carbamoyl-phosphate:L-ornithine carbamoyltransferase, EC 2.1.3.3
   Ornithine + Carbamoylphosphate → Citrulline + Phosphate + H+  (cytosol)
   Genes: sak:SAK_2065 or csci:HDCHBGLK_00892 or sak:SAK_2123

2. HPROa, EC 1.5.1.2
   trans-4-Hydroxy-L-proline + NAD ⇌ 3-Hydroxy-L-1-pyrroline-5-carboxylate + NADH + 2 H+  (cytosol)
   Genes: sag:SAG0173 or fpla:A4U99_07255

3. L-hydroxyproline dehydrogenase (NADP), EC 1.5.1.2
   NADP + trans-4-Hydroxy-L-proline ⇌ NADPH + 2 H+ + 3-Hydroxy-L-1-pyrroline-5-carboxylate  (cytosol)
   Genes: sag:SAG0173 or fpla:A4U99_07255

4. Creatinine amidohydrolase, EC 3.5.2.10
   Creatinine + H2O ⇌ Creatine  (cytosol)
   Genes: crs:FQB35_12790

5. Acetyl-Coa:Putrescine N-Acetyltransferase, EC 2.3.1.57
   Putrescine + Acetyl-CoA → N-Acetylputrescine + CoA + H+  (cytosol)
   Genes: pms:KNP414_04298 or vsc:VSVS12_03417 or halj:G9465_20700 or fpe:Ferpe_0689 or tje:TJEJU_1816 or fmg:HYN48_00045

6. 4-Guanidinobutanamide amidohydrolase, EC 3.5.1.4
   4-Guanidinobutanamide + H2O → 4-Guanidinobutanoate + NH3  (cytosol)
   Genes: lagg:B0E33_10030 or sagm:BSA_15530 or sag:SAG1611

7. L-Ornithine Ammonia-Lyase (Cyclizing; L-Proline-Forming), EC 4.3.1.12
   Ornithine → L-Proline + NH3  (cytosol)
   Genes: car:cauri_1343

8. Proline Racemase, EC 5.1.1.4
   L-Proline → D-Proline  (cytosol)
   Genes: hdi:HDIA_0807

9. 1-pyrroline-5-carboxylate reductase, EC 1.5.1.2
   NADP + L-Proline ⇌ 1-Pyrroline-5-carboxylate + NADPH + 2 H+  (cytosol)
   Genes: sag:SAG0173 or fpla:A4U99_07255

10. 1-pyrroline-5-carboxylate reductase, EC 1.5.1.2
   NAD + L-Proline ⇌ NADH + 2 H+ + 1-Pyrroline-5-carboxylate  (cytosol)
   Genes: sag:SAG0173 or fpla:A4U99_07255

11. Urea-1-carboxylate amidohydrolase, EC 3.5.1.54
   Allophanate + H2O + 3 H+ → 2 CO2 + 2 NH3  (cytosol)
   Genes: ndp:E2C04_14660

12. 4-(Glutamylamino)butanoate amidohydrolase, EC 3.5.1.94
   gamma-Glutamyl-GABA + H2O ⇌ GABA + L-Glutamate  (cytosol)
   Genes: kpv:KPNIH29_09480

13. ATP-L-glutamate 5-phosphotransferase, EC 2.7.2.11
   ATP + L-Glutamate ⇌ L-Glutamyl 5-phosphate + ADP  (cytosol)
   Genes: sag:SAG0283

14. Glutamate-5-Semialdehyde Dehydrogenase, Glyoxysome, EC 1.2.1.41
   NADPH + H+ + L-Glutamyl 5-phosphate → L-Glutamate5-semialdehyde + NADP + Phosphate  (cytosol)
   Genes: sag:SAG0284

15. Amino-Acid N-Acetyltransferase, EC 2.3.1.1
   Acetyl-CoA + L-Glutamate → N-Acetyl-L-glutamate + CoA + H+  (cytosol)
   Genes: aoi:AORI_2263

16. ARGININE-DEIMINASE-RXN, EC 3.5.3.6
   H2O + L-Arginine → NH3 + Citrulline  (cytosol)
   Genes: sagm:BSA_21750

Genes: hdi:HDIA_0807, sak:SAK_2065, csci:HDCHBGLK_00892, sak:SAK_2123, sag:SAG0173, fpla:A4U99_07255, crs:FQB35_12790, pms:KNP414_04298, vsc:VSVS12_03417, halj:G9465_20700, fpe:Ferpe_0689, tje:TJEJU_1816, fmg:HYN48_00045, lagg:B0E33_10030, sagm:BSA_15530, sag:SAG1611, sag:SAG0283, car:cauri_1343, sag:SAG0284, ndp:E2C04_14660, kpv:KPNIH29_09480, sagm:BSA_21750, aoi:AORI_2263

Subsystem: Arginine and proline metabolism